Lactobacillus iners LactinV 03V1-b (Tjmoutinho/Lactobacillus): Transport
Organism: Lactobacillus iners
92 reactions and 49 genes.
The model file names no subsystems; reactions are grouped by the subsystem or pathway that their identifiers have in BiGG, VMH, KEGG or MetaCyc, so a group may be only a fragment of its pathway.

1. L-methionine R-oxide transport via ABC system
   H2O [cytosol] + ATP [cytosol] + L-methionine R-oxide [extracellular] → ADP [cytosol] + Phosphate [cytosol] + H+ [cytosol] + L-methionine R-oxide [cytosol]
   Genes: (879298_._3_._peg_._36 or 879298_._3_._peg_._37) and 879298_._3_._peg_._757

2. glycine transport in/out via proton symport, EC 2.A.3.1.-
   Glycine [extracellular] + H+ [extracellular] ⇌ Glycine [cytosol] + H+ [cytosol]
   Genes: 879298_._3_._peg_._1089

3. oligopeptide-transporting ATPase, EC 3.6.3.23, 3.A.1.5.-
   H2O [cytosol] + ATP [cytosol] + L-alanylglycine [extracellular] → ADP [cytosol] + Phosphate [cytosol] + H+ [cytosol] + L-alanylglycine [cytosol]
   Genes: 879298_._3_._peg_._1002 or 879298_._3_._peg_._1000 or 879298_._3_._peg_._1003 or 879298_._3_._peg_._999

4. Dipeptide transport via ABC system (ala-thr), EC 3.A.1.5.-
   H2O [cytosol] + ATP [cytosol] + ala-L-Thr-L [extracellular] → ADP [cytosol] + Phosphate [cytosol] + H+ [cytosol] + ala-L-Thr-L [cytosol]
   Genes: 879298_._3_._peg_._1002 or 879298_._3_._peg_._1000 or 879298_._3_._peg_._1003 or 879298_._3_._peg_._999

5. phosphate ABC transporter permease protein
   PPi [cytosol] + H+ [cytosol] → PPi [extracellular] + H+ [extracellular]
   Genes: 879298_._3_._peg_._432

6. Dipeptide transport via ABC system (ala-glu), EC 3.A.1.5.-
   H2O [cytosol] + ATP [cytosol] + ala-L-glu-L [extracellular] → ADP [cytosol] + Phosphate [cytosol] + H+ [cytosol] + ala-L-glu-L [cytosol]
   Genes: 879298_._3_._peg_._1002 or 879298_._3_._peg_._1000 or 879298_._3_._peg_._1003 or 879298_._3_._peg_._999

7. salicin transport via PEP:Pyr PTS
   Phosphoenolpyruvate [cytosol] + Salicin [extracellular] ⇌ Pyruvate [cytosol] + Salicin-6P [cytosol]
   Genes: 879298_._3_._peg_._813

8. D-glucosamine transport via PEP:Pyr PTS
   Phosphoenolpyruvate [cytosol] + GLUM [extracellular] ⇌ Pyruvate [cytosol] + D-Glucosamine phosphate [cytosol]
   Genes: 879298_._3_._peg_._813

9. D-fructose transport via PEP:Pyr PTS
   Phosphoenolpyruvate [cytosol] + D-Fructose [extracellular] ⇌ Pyruvate [cytosol] + D-fructose-1-phosphate [cytosol]
   Genes: 879298_._3_._peg_._1264 and 879298_._3_._peg_._1264 and 879298_._3_._peg_._1264 and 879298_._3_._peg_._813

10. mannitol transport via PEP:Pyr PTS
   Phosphoenolpyruvate [cytosol] + D-Mannitol [extracellular] ⇌ Pyruvate [cytosol] + D-mannitol-1-phosphate [cytosol]
   Genes: 879298_._3_._peg_._813

11. maltose transport via PEP:Pyr PTS
   Phosphoenolpyruvate [cytosol] + Maltose [extracellular] ⇌ Pyruvate [cytosol] + maltose-6-phosphate [cytosol]
   Genes: 879298_._3_._peg_._813

12. sucrose transport via PEP:Pyr PTS
   Phosphoenolpyruvate [cytosol] + Sucrose [extracellular] ⇌ Pyruvate [cytosol] + 6-Phosphosucrose [cytosol]
   Genes: 879298_._3_._peg_._813

13. Galactitol transport via PEP:Pyr PTS
   Phosphoenolpyruvate [cytosol] + Dulcose [extracellular] ⇌ Pyruvate [cytosol] + Galactitol 1-phosphate [cytosol]
   Genes: 879298_._3_._peg_._1192 and 879298_._3_._peg_._1193 and 879298_._3_._peg_._1194 and 879298_._3_._peg_._813

14. N-Acetyl-D-glucosamine transport via PEP:Pyr PTS
   Phosphoenolpyruvate [cytosol] + N-Acetyl-D-glucosamine [extracellular] ⇌ Pyruvate [cytosol] + N-Acetyl-D-glucosamine 6-phosphate [cytosol]
   Genes: 879298_._3_._peg_._813

15. arbutin transport via PEP:Pyr PTS
   Phosphoenolpyruvate [cytosol] + Ursin [extracellular] ⇌ Pyruvate [cytosol] + Arbutin-6P [cytosol]
   Genes: 879298_._3_._peg_._813

16. D-sorbitol transport via PEP:Pyr PTS
   Phosphoenolpyruvate [cytosol] + Sorbitol [extracellular] ⇌ Pyruvate [cytosol] + Sorbitol 6-phosphate [cytosol]
   Genes: 879298_._3_._peg_._813

17. D-mannose transport via PEP:Pyr PTS
   Phosphoenolpyruvate [cytosol] + D-Mannose [extracellular] ⇌ Pyruvate [cytosol] + D-mannose-6-phosphate [cytosol]
   Genes: (879298_._3_._peg_._1254 or 879298_._3_._peg_._291 or 879298_._3_._peg_._295 or 879298_._3_._peg_._296 or 879298_._3_._peg_._297 or 879298_._3_._peg_._298) or (879298_._3_._peg_._1255 and 879298_._3_._peg_._1256 and 879298_._3_._peg_._1256 and 879298_._3_._peg_._813)

18. D-glucose transport via PEP:Pyr PTS
   D-Glucose [extracellular] + Phosphoenolpyruvate [cytosol] ⇌ Pyruvate [cytosol] + D-glucose-6-phosphate [cytosol]
   Genes: 879298_._3_._peg_._813

19. trehalose transport via PEP:Pyr PTS
   Phosphoenolpyruvate [cytosol] + TRHL [extracellular] ⇌ Pyruvate [cytosol] + Trehalose 6-phosphate [cytosol]
   Genes: 879298_._3_._peg_._813

20. ATP phosphohydrolase (glycerol-3-phosphate-importing), EC 3.6.3.20, 7.6.2.j
   H2O [cytosol] + ATP [cytosol] + Glycerol-3-phosphate [extracellular] → ADP [cytosol] + Phosphate [cytosol] + H+ [cytosol] + Glycerol-3-phosphate [cytosol]
   Genes: 879298_._3_._peg_._1083

21. H2Ot5
   H2O [cytosol] → H2O [extracellular]

22. oligopeptide-transporting ATPase, EC 3.6.3.23, 3.A.1.5.-
   H2O [cytosol] + ATP [cytosol] + Cys-Gly [extracellular] → ADP [cytosol] + Phosphate [cytosol] + H+ [cytosol] + Cys-Gly [cytosol]
   Genes: 879298_._3_._peg_._1002 or 879298_._3_._peg_._1000 or 879298_._3_._peg_._1003 or 879298_._3_._peg_._999

23. oligopeptide-transporting ATPase, EC 3.6.3.23, 3.A.1.5.-
   H2O [cytosol] + ATP [cytosol] + Gly-Met [extracellular] → ADP [cytosol] + Phosphate [cytosol] + H+ [cytosol] + Gly-Met [cytosol]
   Genes: 879298_._3_._peg_._1002 or 879298_._3_._peg_._1000 or 879298_._3_._peg_._1003 or 879298_._3_._peg_._999

24. phosphate-transporting ATPase, EC 3.6.3.27, 3.A.1.7.-, 7.3.2.1
   H2O [cytosol] + ATP [cytosol] + Phosphate [extracellular] ⇌ ADP [cytosol] + 2 Phosphate [cytosol] + H+ [cytosol]
   Genes: (879298_._3_._peg_._1414 or 879298_._3_._peg_._1415) and (879298_._3_._peg_._1416 or 879298_._3_._peg_._1417) and 879298_._3_._peg_._1418 and 879298_._3_._peg_._1419

25. nonpolar-amino-acid-transporting ATPase, EC 3.6.3.22
   H2O [cytosol] + ATP [cytosol] + L-Methionine [extracellular] → ADP [cytosol] + Phosphate [cytosol] + L-Methionine [cytosol] + H+ [cytosol]
   Genes: (879298_._3_._peg_._36 or 879298_._3_._peg_._37) and 879298_._3_._peg_._757

26. zinc transport via ABC system, EC 3.A.1.15.-, 7.2.2.s
   H2O [cytosol] + ATP [cytosol] + Zn2+ [extracellular] → ADP [cytosol] + Phosphate [cytosol] + Zn2+ [cytosol] + H+ [cytosol]
   Genes: 879298_._3_._peg_._1135 or 879298_._3_._peg_._42 or 879298_._3_._peg_._43

27. oligopeptide-transporting ATPase, EC 3.6.3.23, 3.A.1.5.-
   H2O [cytosol] + ATP [cytosol] + ala-L-asp-L [extracellular] → ADP [cytosol] + Phosphate [cytosol] + H+ [cytosol] + ala-L-asp-L [cytosol]
   Genes: 879298_._3_._peg_._1002 or 879298_._3_._peg_._1000 or 879298_._3_._peg_._1003 or 879298_._3_._peg_._999

28. Gly-Phe ABC transporters, EC 3.A.1.5.-
   H2O [cytosol] + ATP [cytosol] + Gly-Phe [extracellular] → ADP [cytosol] + Phosphate [cytosol] + H+ [cytosol] + Gly-Phe [cytosol]
   Genes: 879298_._3_._peg_._1002 or 879298_._3_._peg_._1000 or 879298_._3_._peg_._1003 or 879298_._3_._peg_._999

29. D-serine transport via proton symport, EC 2.A.3.1.-
   H+ [extracellular] + D-Serine [extracellular] ⇌ H+ [cytosol] + D-Serine [cytosol]
   Genes: 879298_._3_._peg_._1089

30. 4-aminobutyrate/glutamate antiport
   L-Glutamate [extracellular] + GABA [cytosol] ⇌ L-Glutamate [cytosol] + GABA [extracellular]
   Genes: 879298_._3_._peg_._638

31. SERt2, EC 2.A.42.-.-
   L-Serine [extracellular] + H+ [extracellular] ⇌ L-Serine [cytosol] + H+ [cytosol]
   Genes: 879298_._3_._peg_._1089

32. D-methionine transport via ABC system, EC 7.4.2.j
   H2O [cytosol] + ATP [cytosol] + D-Methionine [extracellular] → ADP [cytosol] + Phosphate [cytosol] + H+ [cytosol] + D-Methionine [cytosol]
   Genes: (879298_._3_._peg_._36 or 879298_._3_._peg_._37) and 879298_._3_._peg_._757

33. Butyro-betaine ABC transport
   H2O [cytosol] + ATP [cytosol] + Butyro-betaine [extracellular] → ADP [cytosol] + Phosphate [cytosol] + H+ [cytosol] + Butyro-betaine [cytosol]
   Genes: 879298_._3_._peg_._765 and 879298_._3_._peg_._765 and 879298_._3_._peg_._766

34. Gly-Cys ABC transporters, EC 3.A.1.5.-
   H2O [cytosol] + ATP [cytosol] + Gly-Cys [extracellular] → ADP [cytosol] + Phosphate [cytosol] + H+ [cytosol] + Gly-Cys [cytosol]
   Genes: 879298_._3_._peg_._1002 or 879298_._3_._peg_._1000 or 879298_._3_._peg_._1003 or 879298_._3_._peg_._999

35. Xanthine ion-coupled transport, EC 2.A.40.-.-
   H+ [extracellular] + XAN [extracellular] ⇌ H+ [cytosol] + XAN [cytosol]
   Genes: 879298_._3_._peg_._631 or 879298_._3_._peg_._659

36. oligopeptide-transporting ATPase, EC 3.6.3.23, 3.A.1.5.-
   H2O [cytosol] + ATP [cytosol] + Gly-Gln [extracellular] → ADP [cytosol] + Phosphate [cytosol] + H+ [cytosol] + Gly-Gln [cytosol]
   Genes: 879298_._3_._peg_._1002 or 879298_._3_._peg_._1000 or 879298_._3_._peg_._1003 or 879298_._3_._peg_._999

37. allantoin transport in via proton symport
   H+ [extracellular] + Allantoin [extracellular] ⇌ H+ [cytosol] + Allantoin [cytosol]
   Genes: 879298_._3_._peg_._357

38. riboflavin transport in via proton symport
   H+ [extracellular] + Riboflavin [extracellular] ⇌ H+ [cytosol] + Riboflavin [cytosol]
   Genes: 879298_._3_._peg_._1211 or 879298_._3_._peg_._1212

39. D-alanine transport via proton symport, EC 2.A.3.1.-
   H+ [extracellular] + D-Alanine [extracellular] ⇌ H+ [cytosol] + D-Alanine [cytosol]
   Genes: 879298_._3_._peg_._1089 or 879298_._3_._peg_._1089

40. cytosine transport in via proton symport
   H+ [extracellular] + Cytosine [extracellular] ⇌ H+ [cytosol] + Cytosine [cytosol]
   Genes: 879298_._3_._peg_._357

41. Mg2+-importing ATPase, EC 3.6.3.2, 7.2.2.m
   H2O [cytosol] + ATP [cytosol] + Mg [extracellular] → ADP [cytosol] + Phosphate [cytosol] + H+ [cytosol] + Mg [cytosol]

42. Thiamine transporter
   H+ [extracellular] + Thiamin [extracellular] ⇌ H+ [cytosol] + Thiamin [cytosol]
   Genes: 879298_._3_._peg_._357

43. Glycine betaine transport via ABC system, EC 3.A.1.12.-
   H2O [cytosol] + ATP [cytosol] + BET [extracellular] → ADP [cytosol] + Phosphate [cytosol] + H+ [cytosol] + BET [cytosol]
   Genes: (879298_._3_._peg_._765 and 879298_._3_._peg_._765 and 879298_._3_._peg_._766) or 879298_._3_._peg_._766

44. Inorganic phosphate transporter, EC 2.A.20.-.-
   Phosphate [cytosol] + H+ [cytosol] → Phosphate [extracellular] + H+ [extracellular]
   Genes: 879298_._3_._peg_._432

45. Gly-Try ABC transporters, EC 3.A.1.5.-
   H2O [cytosol] + ATP [cytosol] + Gly-Tyr [extracellular] → ADP [cytosol] + Phosphate [cytosol] + H+ [cytosol] + Gly-Tyr [cytosol]
   Genes: 879298_._3_._peg_._1002 or 879298_._3_._peg_._1000 or 879298_._3_._peg_._1003 or 879298_._3_._peg_._999

46. ATP phosphohydrolase (ferric-ion-transporting), EC 3.6.3.30, 7.2.2.e
   H2O [cytosol] + ATP [cytosol] + fe3 [extracellular] → ADP [cytosol] + Phosphate [cytosol] + H+ [cytosol] + fe3 [cytosol]

47. Proton sodium antiport
   H+ [cytosol] + Na+ [extracellular] ⇌ H+ [extracellular] + Na+ [cytosol]
   Genes: 879298_._3_._peg_._247

48. arsenobetaine transport in via ABC system
   H2O [cytosol] + ATP [cytosol] + ARSENOBETAINE [extracellular] → ADP [cytosol] + Phosphate [cytosol] + H+ [cytosol] + ARSENOBETAINE [cytosol]
   Genes: 879298_._3_._peg_._765 and 879298_._3_._peg_._765 and 879298_._3_._peg_._766

49. L-methionine S-oxide transport via ABC system
   H2O [cytosol] + ATP [cytosol] + L-Methionine S-oxide [extracellular] → ADP [cytosol] + Phosphate [cytosol] + H+ [cytosol] + L-Methionine S-oxide [cytosol]
   Genes: (879298_._3_._peg_._36 or 879298_._3_._peg_._37) and 879298_._3_._peg_._757

50. oligopeptide-transporting ATPase, EC 3.6.3.23, 3.A.1.5.-
   H2O [cytosol] + ATP [cytosol] + Ala-Leu [extracellular] → ADP [cytosol] + Phosphate [cytosol] + H+ [cytosol] + Ala-Leu [cytosol]
   Genes: 879298_._3_._peg_._1002 or 879298_._3_._peg_._1000 or 879298_._3_._peg_._1003 or 879298_._3_._peg_._999

51. oligopeptide-transporting ATPase, EC 3.6.3.23
   H2O [cytosol] + ATP [cytosol] + gly-asp-L [extracellular] → ADP [cytosol] + Phosphate [cytosol] + H+ [cytosol] + gly-asp-L [cytosol]
   Genes: 879298_._3_._peg_._1002 or 879298_._3_._peg_._1000 or 879298_._3_._peg_._1003 or 879298_._3_._peg_._999

52. Hypoxanthine ion-coupled transport
   H+ [extracellular] + HYXN [extracellular] ⇌ H+ [cytosol] + HYXN [cytosol]
   Genes: 879298_._3_._peg_._249 or 879298_._3_._peg_._263

53. Crotono-betaine ABC transport
   H2O [cytosol] + ATP [cytosol] + crotonobetaine [extracellular] → ADP [cytosol] + Phosphate [cytosol] + H+ [cytosol] + crotonobetaine [cytosol]
   Genes: 879298_._3_._peg_._765 and 879298_._3_._peg_._765 and 879298_._3_._peg_._766

54. Dipeptide transport via ABC system (gly-pro-L), EC 3.A.1.5.-
   H2O [cytosol] + ATP [cytosol] + gly-pro-L [extracellular] → ADP [cytosol] + Phosphate [cytosol] + H+ [cytosol] + gly-pro-L [cytosol]
   Genes: 879298_._3_._peg_._1002 or 879298_._3_._peg_._1000 or 879298_._3_._peg_._1003 or 879298_._3_._peg_._999

55. Gly-Leu ABC transporters, EC 3.A.1.5.-
   H2O [cytosol] + ATP [cytosol] + Gly-Leu [extracellular] → ADP [cytosol] + Phosphate [cytosol] + H+ [cytosol] + Gly-Leu [cytosol]
   Genes: 879298_._3_._peg_._1002 or 879298_._3_._peg_._1000 or 879298_._3_._peg_._1003 or 879298_._3_._peg_._999

56. ABC-type manganese permease complex, EC 3.6.3.35, 3.A.1.15.-, 7.2.2.c
   H2O [cytosol] + ATP [cytosol] + Mn2+ [extracellular] → ADP [cytosol] + Phosphate [cytosol] + Mn2+ [cytosol] + H+ [cytosol]
   Genes: 879298_._3_._peg_._142

57. O2 transport via diffusion
   O2 [extracellular] ⇌ O2 [cytosol]

58. Dipeptide transport via ABC system (gly-glu)
   H2O [cytosol] + ATP [cytosol] + gly-glu-L [extracellular] → ADP [cytosol] + Phosphate [cytosol] + H+ [cytosol] + gly-glu-L [cytosol]
   Genes: 879298_._3_._peg_._1002 or 879298_._3_._peg_._1000 or 879298_._3_._peg_._1003 or 879298_._3_._peg_._999

59. oligopeptide-transporting ATPase, EC 3.6.3.23, 3.A.1.5.-
   H2O [cytosol] + ATP [cytosol] + Ala-Gln [extracellular] → ADP [cytosol] + Phosphate [cytosol] + H+ [cytosol] + Ala-Gln [cytosol]
   Genes: 879298_._3_._peg_._1002 or 879298_._3_._peg_._1000 or 879298_._3_._peg_._1003 or 879298_._3_._peg_._999

60. Uracil permease, EC 2.A.40.-.-
   H+ [extracellular] + Uracil [extracellular] ⇌ H+ [cytosol] + Uracil [cytosol]
   Genes: 879298_._3_._peg_._357 or 879298_._3_._peg_._1017

61. Dipeptide transport via ABC system (met-ala), EC 3.A.1.5.-
   H2O [cytosol] + ATP [cytosol] + met-L-ala-L [extracellular] → ADP [cytosol] + Phosphate [cytosol] + H+ [cytosol] + met-L-ala-L [cytosol]
   Genes: 879298_._3_._peg_._1002 or 879298_._3_._peg_._1000 or 879298_._3_._peg_._1003 or 879298_._3_._peg_._999

62. Dipeptide transport via ABC system (gly-asn), EC 3.A.1.5.-
   H2O [cytosol] + ATP [cytosol] + gly-asn-L [extracellular] → ADP [cytosol] + Phosphate [cytosol] + H+ [cytosol] + gly-asn-L [cytosol]
   Genes: 879298_._3_._peg_._1002 or 879298_._3_._peg_._1000 or 879298_._3_._peg_._1003 or 879298_._3_._peg_._999

63. Potassium uptake, EC 1.A.1.-.-
   K+ [extracellular] ⇌ K+ [cytosol]
   Genes: 879298_._3_._peg_._188

64. oligopeptide-transporting ATPase, EC 3.6.3.23, 3.A.1.5.-
   H2O [cytosol] + ATP [cytosol] + Ala-His [extracellular] → ADP [cytosol] + Phosphate [cytosol] + H+ [cytosol] + Ala-His [cytosol]
   Genes: 879298_._3_._peg_._1002 or 879298_._3_._peg_._1000 or 879298_._3_._peg_._1003 or 879298_._3_._peg_._999

65. thiamine transport via ABC system, EC 7.6.2.p
   H2O [cytosol] + ATP [cytosol] + Thiamin [extracellular] → ADP [cytosol] + Phosphate [cytosol] + H+ [cytosol] + Thiamin [cytosol]
   Genes: 879298_._3_._peg_._621 and 879298_._3_._peg_._622

66. CO2 transporter via diffusion
   CO2 [extracellular] ⇌ CO2 [cytosol]

67. sulfate transport in via proton symport, EC 2.A.53.-.-
   Sulfate [extracellular] + H+ [extracellular] → Sulfate [cytosol] + H+ [cytosol]

68. cobalt transport in/out via permease (no H+)
   Co2+ [extracellular] → Co2+ [cytosol]

69. Transport of thymidine, extracellular
   H+ [extracellular] + Thymidine [extracellular] → H+ [cytosol] + Thymidine [cytosol]

70. 4-Hydroxybenzoate transport via proton symport
   H+ [extracellular] + 4-Hydroxybenzoate [extracellular] → H+ [cytosol] + 4-Hydroxybenzoate [cytosol]

71. Branched chain amino acid:H+ symporter (Isoleucine)
   H+ [extracellular] + L-Isoleucine [extracellular] → H+ [cytosol] + L-Isoleucine [cytosol]

72. ARGt2
   L-Arginine [extracellular] + H+ [extracellular] → L-Arginine [cytosol] + H+ [cytosol]

73. Formate Dehydrogenase (menaquinone-8: 2 protons), EC 1.2.2.1
   CO2 [cytosol] + 2 H+ [extracellular] + Menaquinol 8 [cytosol] → Formate [cytosol] + 3 H+ [cytosol] + Menaquinone 8 [cytosol]

74. L-lysine reversible transport via proton symport
   L-Lysine [extracellular] + H+ [extracellular] → L-Lysine [cytosol] + H+ [cytosol]

75. Guanosine ion-coupled transport
   H+ [extracellular] + Guanosine [extracellular] → H+ [cytosol] + Guanosine [cytosol]

76. Octadecanoate transport via proton symport
   H+ [extracellular] + ocdca [extracellular] → H+ [cytosol] + ocdca [cytosol]

77. ADNt2r
   H+ [extracellular] + Adenosine [extracellular] → H+ [cytosol] + Adenosine [cytosol]

78. Heme transport via ABC system
   H2O [cytosol] + ATP [cytosol] + Heme [extracellular] → ADP [cytosol] + Phosphate [cytosol] + Heme [cytosol] + H+ [cytosol]

79. Transport of putrescine, extracellular
   H+ [extracellular] + Putrescine [extracellular] → H+ [cytosol] + Putrescine [cytosol]

80. L-valine transport in via proton symport
   H+ [extracellular] + L-Valine [extracellular] → H+ [cytosol] + L-Valine [cytosol]

81. Menaquinone transport
   Menaquinone 7 [extracellular] → Menaquinone 7 [cytosol]

82. NADP transporter
   NADP [extracellular] → NADP [cytosol]

83. calcium transport in/out via proton antiporter, EC 2.A.19.-.-
   Ca2+ [extracellular] + H+ [cytosol] → Ca2+ [cytosol] + H+ [extracellular]

84. Dephospho-CoA transporter
   2 H+ [extracellular] + Dephospho-CoA [extracellular] → 2 H+ [cytosol] + Dephospho-CoA [cytosol]

85. L-tryptophan transport in via proton symport, EC 2.A.3.1.-
   L-Tryptophan [extracellular] + H+ [extracellular] → L-Tryptophan [cytosol] + H+ [cytosol]

86. CoA transporter
   CoA [extracellular] → CoA [cytosol]

87. folate transport via proton simport
   H+ [extracellular] + Folate [extracellular] → H+ [cytosol] + Folate [cytosol]

88. M-diaminopimelic acid ABC transport, EC 7.4.2.-
   H2O [cytosol] + ATP [cytosol] + meso-2,6-Diaminopimelate [extracellular] → ADP [cytosol] + Phosphate [cytosol] + H+ [cytosol] + meso-2,6-Diaminopimelate [cytosol]

89. chlorideion transport out via diffusion
   Cl- [extracellular] → Cl- [cytosol]

90. spermidine transport via ABC system, EC 3.6.3.31
   H2O [cytosol] + ATP [cytosol] + Spermidine [extracellular] → ADP [cytosol] + Phosphate [cytosol] + H+ [cytosol] + Spermidine [cytosol]

91. Copper transport via ABC system
   H2O [cytosol] + ATP [cytosol] + Cu2+ [extracellular] → ADP [cytosol] + Phosphate [cytosol] + Cu2+ [cytosol] + H+ [cytosol]
   Genes: 879298_._3_._peg_._1171

92. Copper-transporting ATPase, EC 3.6.3.-, 3.6.3.4, 3.A.3.-.-
   H2O [cytosol] + ATP [cytosol] + Cu2+ [cytosol] → ADP [cytosol] + Phosphate [cytosol] + Cu2+ [extracellular] + H+ [cytosol]
   Genes: 879298_._3_._peg_._1171